One subsystem of Path2Models BMID000000141294, a genome-scale metabolic model of Bifidobacterium animalis subsp. lactis (strain DSM 10140 / JCM 10602 / LMG 18314): 1 reaction and 1 gene.
The model assigns no subsystems; reactions are grouped by the KEGG pathway of their KEGG reaction, so a group may be only a fragment of its pathway. Arrows are two-way because the pipeline did not curate directions.

- H(+) + malonyl-CoA(5-) + ADP + phosphate <-> acetyl-CoA(4-) + ATP + bicarbonate in the intracellular. Acetyl-CoA:carbon-dioxide ligase (ADP-forming) (EC 6.4.1.2), encoded by BALAT_RS01570 [Balat_0315]. KEGG R00742.

Subsystem: Aflatoxin biosynthesis